AGORA2 Escherichia coli Envira 10 1: Reactions with no subsystem
Organism: Escherichia coli Envira 10 1
39 reactions and 18 genes.

reaction | equation | compartment | EC | gene rule | PMID
ATPS4pp: ATP synthase (four protons for one ATP), periplasmatic | ADP [cytosol] + 4 proton [periplasm] + hydrogenphosphate [cytosol] => ATP [cytosol] + Water [cytosol] + 3 proton [cytosol] | several | - | - | -
CYTBDpp: cytochrome oxidase bd (ubiquinol-8: 2 protons), periplasmatic | 2 proton [cytosol] + 0.5 O2 [cytosol] + Ubiquinol-8 [cytosol] => Water [cytosol] + 2 proton [periplasm] + Ubiquinone-8 [cytosol] | several | - | - | -
FDH2pp: formate dehydrogenase (quinone-8: 2 protons), periplasmatic | Formate [cytosol] + 3 proton [cytosol] + Ubiquinone-8 [cytosol] => Carbon dioxide [cytosol] + 2 proton [periplasm] + Ubiquinol-8 [cytosol] | several | - | - | -
FDMO: FMNH2-dependent monooxygenase | Reduced FMN + Isethionic acid + O2 => FMN + glycolaldehyde + Water + proton + Sulfite | cytosol | 1.14.14.5 | WP_000055996.1 or ECENVIRA101_RS07075 | -
FDMO2: FMNH2-dependent monooxygenase (methanesulfonate) | Reduced FMN + methanesulfonate + O2 => formaldehyde + FMN + Water + proton + Sulfite | cytosol | 1.14.14.34, 1.14.14.5, 1.14.14. | ECENVIRA101_RS07075 or WP_000055996.1 | -
FDMO3: FMNH2-dependent monooxygenase (ethanesulfonate) | ethanesulfonate + Reduced FMN + O2 => Acetaldehyde + FMN + Water + proton + Sulfite | cytosol | - | WP_000055996.1 or ECENVIRA101_RS07075 | -
FDMO4: FMNH2-dependent monooxygenase (butanesulfonate) | butanesulfonate + Reduced FMN + O2 => Butanal + FMN + Water + proton + Sulfite | cytosol | 1.14.14.5 | WP_000055996.1 or ECENVIRA101_RS07075 | -
FDMO5: FMN-dependent monooxygenase (hexanesulfonate) | Reduced FMN + hexanesulfonate + O2 => FMN + Water + proton + hexanal + Sulfite | cytosol | - | ECENVIRA101_RS07075 or WP_000055996.1 | -
FDMO6: FMNH2-dependent monooxygenase (sulfoacetate) | Reduced FMN + O2 + sulfoacetate => FMN + glyoxylate + Water + proton + Sulfite | cytosol | - | WP_000055996.1 or ECENVIRA101_RS07075 | -
FE2DH: Fe2 NAD oxidoreductase | 2 Fe2+ + proton + Nicotinamide adenine dinucleotide <=> 2 Fe3+ + Nicotinamide adenine dinucleotide - reduced | cytosol | - | ECENVIRA101_RS06415 | -
bio1 | 0.0030965 10-Formyltetrahydrofolate + 0.0030965 2-Demethylmenaquinone 8 + 0.0030965 5-Methyltetrahydrofolate + 0.0030965 acyl carrier protein + 0.025011 Peptidoglycan polymer (n subunits) + 0.0030965 Adenosylcobalamin + 0.42793 L-alanine + 0.0030965 S-Adenosyl-L-methionine + 0.2467 L-arginine + 0.20083 L-asparagine + 0.20083 L-aspartate + 40.1102 ATP + 0.0030965 calcium(2+) + 0.0030965 Chloride + 0.010648 cardiolipin (tetraoctadecanoyl, n-C18:0) + 0.010648 cardiolipin (14-methyl-hexadecanoyl, anteiso-C17) + 0.010648 cardiolipin (15-methyl-hexadecanoyl, iso-C17) + 0.0030965 Coenzyme A + 0.0030965 Co2+ + 0.025011 core oligosaccharide lipid A + 0.084104 CTP + 0.0030965 Cu2+ + 0.076147 L-cysteine + 0.015828 dATP + 0.016213 dCTP + 0.016213 dGTP + DNA replication + 0.02504 dTDP-L-rhamnose + 0.015828 dTTP + 0.0030965 Flavin adenine dinucleotide oxidized + 0.0030965 Fe2+ + 0.0030965 Fe3+ + 0.21909 L-glutamine + 0.21909 L-glutamate + 0.50987 Glycine + 0.0030965 Reduced glutathione + 0.13541 GTP + 35.5403 Water + 0.079264 L-histidine + 0.2418 L-isoleucine + 0.0030965 potassium + 0.02504 KDO(2)-lipid IV(A) with laurate + 0.37539 L-leucine + 0.28544 L-lysine + 0.1278 L-methionine + 0.0030965 magnesium + 0.0030965 Mn2+ + 0.0030965 Menaquinone 8 + 0.0030965 Nicotinamide adenine dinucleotide + 0.0030965 Nicotinamide adenine dinucleotide phosphate + 0.010648 phosphatidylethanolamine (dioctadecanoyl, n-C18:0) + 0.010648 Phosphatidylethanolamine (14-methyl-hexadecanoyl, anteiso-C17) + 0.010648 Phosphatidylethanolamine (15-methyl-hexadecanoyl, iso-C17) + 0.010648 Phosphatidylglycerol (dioctadecanoyl, n-C18:0) + 0.010648 Phosphatidylglycerol (14-methyl-hexadecanoyl, anteiso-C17) + 0.010648 Phosphatidylglycerol (15-methyl-hexadecanoyl, iso-C17) + 0.15452 L-phenylalanine + 0.0030965 Protoheme + 0.18435 L-proline + Protein biosynthesis + 0.0030965 Putrescine + 0.0030965 Pyridoxal 5-phosphate + 0.0030965 Ubiquinone-8 + 0.0030965 Riboflavin + RNA transcription + 0.17946 L-serine + 0.0030965 Siroheme + 0.0030965 sulfate + 0.0030965 Spermidine + 0.0030965 5,6,7,8-Tetrahydrofolate + 0.0030965 Thiamine diphosphate + 0.21107 L-threonine + 0.047202 L-tryptophan + 0.12068 L-tyrosine + 0.025011 Undecaprenyl diphosphate + 0.090832 UTP + 0.35223 L-valine + 0.0030965 Zinc => 0.025011 Peptidoglycan polymer (n-1 subunits) + 40 ADP + 0.0030965 apoprotein + Produced biomass + 0.0030965 Cobinamide + 0.0030965 5,6-Dimethylbenzimidazole + 40 proton + 39.9969 hydrogenphosphate + 0.4846 Diphosphate | cytosol | - | - | -
FLVRx: flavin reductase (NAD) | proton + Nicotinamide adenine dinucleotide - reduced + Riboflavin => Nicotinamide adenine dinucleotide + Reduced riboflavin | cytosol | 1.5.1.36, 1.5.1.41 | ECENVIRA101_RS10375 | -
FRDO: frdo | Reduced ferredoxin + Nicotinamide adenine dinucleotide phosphate => Oxidized ferredoxin + proton + Nicotinamide adenine dinucleotide phosphate - reduced | cytosol | 1.18.1.2 | WP_000796320.1 or ECENVIRA101_RS25475 or WP_001287035.1 | -
HYD4: hydrogen:ferredoxin oxidoreductase | Reduced ferredoxin => Oxidized ferredoxin + Hydrogen | cytosol | 1.12.7.2 | - | -
HYD1pp: hydrogenase (ubiquinone-8: 2 protons), periplasmatic | Hydrogen [cytosol] + 2 proton [cytosol] + Ubiquinone-8 [cytosol] => 2 proton [periplasm] + Ubiquinol-8 [cytosol] | several | - | - | -
HYD2pp: Hydrogenase (menaquinone8: 2 protons), periplasmatic | Hydrogen [cytosol] + 2 proton [cytosol] + Menaquinone 8 [cytosol] => 2 proton [periplasm] + Menaquinol 8 [cytosol] | several | - | - | -
CYOmqpp: Cytochrome oxidase, proton pump (Menaquinol), periplasmatic | 4 proton [cytosol] + Menaquinol 8 [cytosol] + 0.5 O2 [cytosol] => Water [cytosol] + 4 proton [periplasm] + Menaquinone 8 [cytosol] | several | - | - | -
NADH10: NADH dehydrogenase (menaquinone-8 & 0 protons) | proton + Menaquinone 8 + Nicotinamide adenine dinucleotide - reduced => Menaquinol 8 + Nicotinamide adenine dinucleotide | cytosol | 1.6.5.3 | WP_000211045.1 or ECENVIRA101_RS07985 | -
CYTBD2pp: cytochrome oxidase bd (menaquinol-8: 2 protons), periplasmatic | 2 proton [cytosol] + Menaquinol 8 [cytosol] + 0.5 O2 [cytosol] => Water [cytosol] + 2 proton [periplasm] + Menaquinone 8 [cytosol] | several | - | - | -
DMSOR1: Dimethyl sulfoxide reductase (Menaquinol 8) | Dimethyl sulfoxide + Menaquinol 8 => Dimethyl sulfide + Water + Menaquinone 8 | cytosol | 1.8.5.3 | ECENVIRA101_RS06845 and ECENVIRA101_RS06855 and ECENVIRA101_RS06850 | -
DMSORmqpp: Dimethyl sulfoxide reductase (Menaquinol), periplasmatic | Dimethyl sulfoxide [periplasm] + Menaquinol 8 [cytosol] => Dimethyl sulfide [periplasm] + Water [periplasm] + Menaquinone 8 [cytosol] | several | - | - | -
NO2rPmqpp: Ammonia-forming cytochrome c nitrite reductase, periplasmic (Menaquinol), periplasmatic | 2 proton [periplasm] + 3 Menaquinol 8 [cytosol] + Nitrite [periplasm] => 2 Water [periplasm] + 3 Menaquinone 8 [cytosol] + Ammonium [periplasm] | several | - | - | -
NO3R2pp: Nitrate reductase (Menaquinol-8), periplasmatic | 2 proton [cytosol] + Menaquinol 8 [cytosol] + Nitrate [cytosol] => Water [cytosol] + 2 proton [periplasm] + Menaquinone 8 [cytosol] + Nitrite [cytosol] | several | - | - | -
NTRIR5: Cytochrome c nitrite reductase | 6 Ferricytochrome c + 2 Water + Ammonium <=> 6 Ferrocytochrome C + 8 proton + Nitrite | cytosol | 1.7.2.2 | ECENVIRA101_RS25970 | -
NO3rPmqpp: Respiratory nitrate reductase, periplasmic (Menaquinol), periplasmatic | Menaquinol 8 [cytosol] + Nitrate [periplasm] => Water [periplasm] + Menaquinone 8 [cytosol] + Nitrite [periplasm] | several | - | - | -
NO2rPuqpp: Ammonia-forming cytochrome c nitrite reductase, periplasmic (Ubiquinol), periplasmatic | 2 proton [periplasm] + Nitrite [periplasm] + 3 Ubiquinol-8 [cytosol] => 2 Water [periplasm] + Ammonium [periplasm] + 3 Ubiquinone-8 [cytosol] | several | - | - | -
TMAOR1: Trimethylamine N-oxide reductase (menaquinol 8) | proton + Menaquinol 8 + Trimethylamine N-oxide => Water + Menaquinone 8 + trimethylamine | cytosol | 1.6.6.9 | ECENVIRA101_RS06845 and ECENVIRA101_RS06855 and ECENVIRA101_RS06850 | -
TMAOR1epp: Trimethylamine N-oxide reductase menaquinol 8 (extracellular) irreversible, periplasmatic | proton [periplasm] + Menaquinol 8 [cytosol] + Trimethylamine N-oxide [periplasm] => Water [periplasm] + Menaquinone 8 [cytosol] + trimethylamine [periplasm] | several | - | - | -
TMAOR2epp: Trimethylamine N-oxide reductase demethylmenaquinol 8 (extracellular), periplasmatic | 2-Demethylmenaquinol 8 [cytosol] + proton [periplasm] + Trimethylamine N-oxide [periplasm] <=> 2-Demethylmenaquinone 8 [cytosol] + Water [periplasm] + trimethylamine [periplasm] | several | - | - | -
HYD3: Hydrogenase (Demethylmenaquinone-8: 2 protons) | 2-Demethylmenaquinone 8 + Hydrogen => 2-Demethylmenaquinol 8 | cytosol | 1.12.99.6 | (ECENVIRA101_RS07270 or ECENVIRA101_RS20190) and (ECENVIRA101_RS07275 or ECENVIRA101_RS20175) | -
DMSOR2: Dimethyl sulfoxide reductase (Demethylmenaquinol 8) | 2-Demethylmenaquinol 8 + Dimethyl sulfoxide => 2-Demethylmenaquinone 8 + Dimethyl sulfide + Water | cytosol | 1.8.5.3 | ECENVIRA101_RS06845 and ECENVIRA101_RS06855 and ECENVIRA101_RS06850 | -
NADH9: NADH dehydrogenase (demethylmenaquinone-8 & 0 protons) | 2-Demethylmenaquinone 8 + proton + Nicotinamide adenine dinucleotide - reduced => 2-Demethylmenaquinol 8 + Nicotinamide adenine dinucleotide | cytosol | 1.6.5.3 | WP_000211045.1 or ECENVIRA101_RS07985 | -
DMSORdmqpp: Dimethyl sulfoxide reductase (2-demethylmenaquinone), periplasmatic | 2-Demethylmenaquinol 8 [cytosol] + Dimethyl sulfoxide [periplasm] => 2-Demethylmenaquinone 8 [cytosol] + Dimethyl sulfide [periplasm] + Water [periplasm] | several | - | - | -
TMAOR2: Trimethylamine N-oxide reductase (demethylmenaquinol 8) | 2-Demethylmenaquinol 8 + proton + Trimethylamine N-oxide => 2-Demethylmenaquinone 8 + Water + trimethylamine | cytosol | 1.6.6.9 | ECENVIRA101_RS06850 and ECENVIRA101_RS06855 and ECENVIRA101_RS06845 | -
NADH5: NADH dehydrogenase (ubiquinone-8 ) | proton + Nicotinamide adenine dinucleotide - reduced + Ubiquinone-8 => Nicotinamide adenine dinucleotide + Ubiquinol-8 | cytosol | 1.6.5.3 | WP_000211045.1 or ECENVIRA101_RS07985 | -
NADH6pp: NADH dehydrogenase (ubiquinone-8 & 3.5 protons), periplasmatic | 4.5 proton [cytosol] + Nicotinamide adenine dinucleotide - reduced [cytosol] + Ubiquinone-8 [cytosol] => 3.5 proton [periplasm] + Nicotinamide adenine dinucleotide [cytosol] + Ubiquinol-8 [cytosol] | several | - | - | -
NO3R1pp: Nitrate reductase (Ubiquinol-8), periplasmatic | 2 proton [cytosol] + Nitrate [cytosol] + Ubiquinol-8 [cytosol] => Water [cytosol] + 2 proton [periplasm] + Nitrite [cytosol] + Ubiquinone-8 [cytosol] | several | - | - | -
NO3rPuqpp: Respiratory nitrate reductase, periplasmic (Ubiquinol), periplasmatic | Nitrate [periplasm] + Ubiquinol-8 [cytosol] => Water [periplasm] + Nitrite [periplasm] + Ubiquinone-8 [cytosol] | several | - | - | -
SNG3PQOR: sn-glycerol 3-phosphate:quinone oxidoreductase | Glycerol 3-phosphate + Chinone <=> Dihydroxyacetone phosphate + Hydroquinone | cytosol | - | WP_000448140.1 | -

Genes: ECENVIRA101_RS06845, ECENVIRA101_RS06855, ECENVIRA101_RS06850, WP_000055996.1, ECENVIRA101_RS07075, ECENVIRA101_RS06415, ECENVIRA101_RS10375, WP_000796320.1, ECENVIRA101_RS25475, WP_001287035.1, ECENVIRA101_RS07270, ECENVIRA101_RS20190, ECENVIRA101_RS07275, ECENVIRA101_RS20175, WP_000211045.1, ECENVIRA101_RS07985, ECENVIRA101_RS25970, WP_000448140.1